Glycerophospholipid metabolism in Saccharomyces cerevisiae S288C (part 5 of 10)
Subsystem of ecModel_batch (SysBioChalmers/workshops), a genome-scale metabolic model of Saccharomyces cerevisiae S288C. It holds 1019 reactions and 41 genes.

- 2.2584e-05 prot_Q12043 [cytoplasm] + pmet_r_3293 [lipid particle] → H+ [lipid particle] + palmitoleate [lipid particle] + diglyceride (1-18:1, 2-18:1) [lipid particle]. TAG lipase (1-18:1, 2-18:1, 3-16:1), lipid particle (No4), encoded by TGL5 [YOR081C].
- triglyceride (1-18:1, 2-18:1, 3-18:0) + H2O → pmet_r_3294 in the lipid particle. TAG lipase (1-18:1, 2-18:1, 3-18:0), lipid particle (arm), encoded by LDH1 [YBR204C] or TGL4 [YKR089C] or TGL3 [YMR313C] or TGL5 [YOR081C].
- 2.2584e-05 prot_P38139 [cytoplasm] + pmet_r_3294 [lipid particle] → H+ [lipid particle] + stearate [lipid particle] + diglyceride (1-18:1, 2-18:1) [lipid particle]. TAG lipase (1-18:1, 2-18:1, 3-18:0), lipid particle (No1), encoded by LDH1 [YBR204C].
- 2.2584e-05 prot_P36165 [cytoplasm] + pmet_r_3294 [lipid particle] → H+ [lipid particle] + stearate [lipid particle] + diglyceride (1-18:1, 2-18:1) [lipid particle]. TAG lipase (1-18:1, 2-18:1, 3-18:0), lipid particle (No2), encoded by TGL4 [YKR089C].
- 2.2584e-05 prot_P40308 [cytoplasm] + pmet_r_3294 [lipid particle] → H+ [lipid particle] + stearate [lipid particle] + diglyceride (1-18:1, 2-18:1) [lipid particle]. TAG lipase (1-18:1, 2-18:1, 3-18:0), lipid particle (No3), encoded by TGL3 [YMR313C].
- 2.2584e-05 prot_Q12043 [cytoplasm] + pmet_r_3294 [lipid particle] → H+ [lipid particle] + stearate [lipid particle] + diglyceride (1-18:1, 2-18:1) [lipid particle]. TAG lipase (1-18:1, 2-18:1, 3-18:0), lipid particle (No4), encoded by TGL5 [YOR081C].
- triglyceride (1-18:1, 2-18:1, 3-18:1) + H2O → pmet_r_3295 in the lipid particle. TAG lipase (1-18:1, 2-18:1, 3-18:1), lipid particle (arm), encoded by LDH1 [YBR204C] or TGL4 [YKR089C] or TGL3 [YMR313C] or TGL5 [YOR081C].
- 2.2584e-05 prot_P38139 [cytoplasm] + pmet_r_3295 [lipid particle] → H+ [lipid particle] + oleate [lipid particle] + diglyceride (1-18:1, 2-18:1) [lipid particle]. TAG lipase (1-18:1, 2-18:1, 3-18:1), lipid particle (No1), encoded by LDH1 [YBR204C].
- 2.2584e-05 prot_P36165 [cytoplasm] + pmet_r_3295 [lipid particle] → H+ [lipid particle] + oleate [lipid particle] + diglyceride (1-18:1, 2-18:1) [lipid particle]. TAG lipase (1-18:1, 2-18:1, 3-18:1), lipid particle (No2), encoded by TGL4 [YKR089C].
- 2.2584e-05 prot_P40308 [cytoplasm] + pmet_r_3295 [lipid particle] → H+ [lipid particle] + oleate [lipid particle] + diglyceride (1-18:1, 2-18:1) [lipid particle]. TAG lipase (1-18:1, 2-18:1, 3-18:1), lipid particle (No3), encoded by TGL3 [YMR313C].
- 2.2584e-05 prot_Q12043 [cytoplasm] + pmet_r_3295 [lipid particle] → H+ [lipid particle] + oleate [lipid particle] + diglyceride (1-18:1, 2-18:1) [lipid particle]. TAG lipase (1-18:1, 2-18:1, 3-18:1), lipid particle (No4), encoded by TGL5 [YOR081C].
- H2O [lipid particle] + phosphatidylcholine (1-16:0, 2-16:1) [lipid particle] + 2.2584e-05 prot_P36165 [cytoplasm] → H+ [lipid particle] + palmitoleate [lipid particle] + 1-acylglycerophosphocholine (16:0) [lipid particle]. PC phospholipase A2 (1-16:0, 2-16:1), lipid particle (No1), encoded by TGL4 [YKR089C].
- H2O [lipid particle] + phosphatidylcholine (1-16:1, 2-16:1) [lipid particle] + 2.2584e-05 prot_P36165 [cytoplasm] → H+ [lipid particle] + palmitoleate [lipid particle] + 1-acylglycerophosphocholine (16:1) [lipid particle]. PC phospholipase A2 (1-16:1, 2-16:1), lipid particle (No1), encoded by TGL4 [YKR089C].
- H2O [lipid particle] + phosphatidylcholine (1-18:0, 2-16:1) [lipid particle] + 2.2584e-05 prot_P36165 [cytoplasm] → H+ [lipid particle] + palmitoleate [lipid particle] + 1-acylglycerophosphocholine (18:0) [lipid particle]. PC phospholipase A2 (1-18:0, 2-16:1), lipid particle (No1), encoded by TGL4 [YKR089C].
- H2O [lipid particle] + phosphatidylcholine (1-18:1, 2-16:1) [lipid particle] + 2.2584e-05 prot_P36165 [cytoplasm] → H+ [lipid particle] + palmitoleate [lipid particle] + 1-acylglycerophosphocholine (18:1) [lipid particle]. PC phospholipase A2 (1-18:1, 2-16:1), lipid particle (No1), encoded by TGL4 [YKR089C].
- H2O [lipid particle] + phosphatidylcholine (1-16:0, 2-18:1) [lipid particle] + 2.2584e-05 prot_P36165 [cytoplasm] → H+ [lipid particle] + oleate [lipid particle] + 1-acylglycerophosphocholine (16:0) [lipid particle]. PC phospholipase A2 (1-16:0, 2-18:1), lipid particle (No1), encoded by TGL4 [YKR089C].
- H2O [lipid particle] + phosphatidylcholine (1-16:1, 2-18:1) [lipid particle] + 2.2584e-05 prot_P36165 [cytoplasm] → H+ [lipid particle] + oleate [lipid particle] + 1-acylglycerophosphocholine (16:1) [lipid particle]. PC phospholipase A2 (1-16:1, 2-18:1), lipid particle (No1), encoded by TGL4 [YKR089C].
- H2O [lipid particle] + phosphatidylcholine (1-18:0, 2-18:1) [lipid particle] + 2.2584e-05 prot_P36165 [cytoplasm] → H+ [lipid particle] + oleate [lipid particle] + 1-acylglycerophosphocholine (18:0) [lipid particle]. PC phospholipase A2 (1-18:0, 2-18:1), lipid particle (No1), encoded by TGL4 [YKR089C].
- H2O [lipid particle] + phosphatidylcholine (1-18:1, 2-18:1) [lipid particle] + 2.2584e-05 prot_P36165 [cytoplasm] → H+ [lipid particle] + oleate [lipid particle] + 1-acylglycerophosphocholine (18:1) [lipid particle]. PC phospholipase A2 (1-18:1, 2-18:1), lipid particle (No1), encoded by TGL4 [YKR089C].
- H2O [lipid particle] + phosphatidylethanolamine (1-16:0, 2-16:1) [lipid particle] + 2.2584e-05 prot_P36165 [cytoplasm] → H+ [lipid particle] + palmitoleate [lipid particle] + 1-acylglycerophosphoethanolamine (16:0) [lipid particle]. PE phospholipase A2 (1-16:0, 2-16:1), lipid particle (No1), encoded by TGL4 [YKR089C].
- H2O [lipid particle] + phosphatidylethanolamine (1-16:1, 2-16:1) [lipid particle] + 2.2584e-05 prot_P36165 [cytoplasm] → H+ [lipid particle] + palmitoleate [lipid particle] + 1-acylglycerophosphoethanolamine (16:1) [lipid particle]. PE phospholipase A2 (1-16:1, 2-16:1), lipid particle (No1), encoded by TGL4 [YKR089C].
- H2O [lipid particle] + phosphatidylethanolamine (1-18:0, 2-16:1) [lipid particle] + 2.2584e-05 prot_P36165 [cytoplasm] → H+ [lipid particle] + palmitoleate [lipid particle] + 1-acylglycerophosphoethanolamine (18:0) [lipid particle]. PE phospholipase A2 (1-18:0, 2-16:1), lipid particle (No1), encoded by TGL4 [YKR089C].
- H2O [lipid particle] + phosphatidylethanolamine (1-18:1, 2-16:1) [lipid particle] + 2.2584e-05 prot_P36165 [cytoplasm] → H+ [lipid particle] + palmitoleate [lipid particle] + 1-acylglycerophosphoethanolamine (18:1) [lipid particle]. PE phospholipase A2 (1-18:1, 2-16:1), lipid particle (No1), encoded by TGL4 [YKR089C].
- H2O [lipid particle] + phosphatidylethanolamine (1-16:0, 2-18:1) [lipid particle] + 2.2584e-05 prot_P36165 [cytoplasm] → H+ [lipid particle] + oleate [lipid particle] + 1-acylglycerophosphoethanolamine (16:0) [lipid particle]. PE phospholipase A2 (1-16:0, 2-18:1), lipid particle (No1), encoded by TGL4 [YKR089C].
- H2O [lipid particle] + phosphatidylethanolamine (1-16:1, 2-18:1) [lipid particle] + 2.2584e-05 prot_P36165 [cytoplasm] → H+ [lipid particle] + oleate [lipid particle] + 1-acylglycerophosphoethanolamine (16:1) [lipid particle]. PE phospholipase A2 (1-16:1, 2-18:1), lipid particle (No1), encoded by TGL4 [YKR089C].
- H2O [lipid particle] + phosphatidylethanolamine (1-18:0, 2-18:1) [lipid particle] + 2.2584e-05 prot_P36165 [cytoplasm] → H+ [lipid particle] + oleate [lipid particle] + 1-acylglycerophosphoethanolamine (18:0) [lipid particle]. PE phospholipase A2 (1-18:0, 2-18:1), lipid particle (No1), encoded by TGL4 [YKR089C].
- H2O [lipid particle] + phosphatidylethanolamine (1-18:1, 2-18:1) [lipid particle] + 2.2584e-05 prot_P36165 [cytoplasm] → H+ [lipid particle] + oleate [lipid particle] + 1-acylglycerophosphoethanolamine (18:1) [lipid particle]. PE phospholipase A2 (1-18:1, 2-18:1), lipid particle (No1), encoded by TGL4 [YKR089C].
- FAD [mitochondrion] + glycerol 3-phosphate [mitochondrion] + 8.3417e-06 prot_P32191 [cytoplasm] → dihydroxyacetone phosphate [mitochondrion] + FADH2 [mitochondrion]. glycerol-3-phosphate dehydrogenase (fad) (No1), encoded by GUT2 [YIL155C].
- dihydroxyacetone phosphate [mitochondrion] + H+ [mitochondrion] + NADH [mitochondrion] + 2.4582e-06 prot_P41911 [cytoplasm] → glycerol 3-phosphate [mitochondrion] + NAD [mitochondrion]. glycerol-3-phosphate dehydrogenase (NAD) (No1), encoded by GPD2 [YOL059W].
- phosphatidate (1-16:0, 2-16:1) [mitochondrial membrane] + CTP [mitochondrial membrane] + H+ [mitochondrial membrane] + 3.1141e-05 prot_P38221 [cytoplasm] → diphosphate [mitochondrial membrane] + CDP-diacylglycerol (1-16:0, 2-16:1) [mitochondrial membrane]. CDP-diacylglycerol synthase (1-16:0, 2-16:1), mitochondrial membrane (No1), encoded by CDS1 [YBR029C].
- CDP-diacylglycerol (1-16:0, 2-16:1) [mitochondrial membrane] + glycerol 3-phosphate [mitochondrial membrane] + 0.00011871 prot_P25578 [cytoplasm] → H+ [mitochondrial membrane] + CMP [mitochondrial membrane] + 3-(3-sn-phosphatidyl)-sn-glycerol 1-phosphate (1-16:0, 2-16:1) [mitochondrial membrane]. phosphatidylglycerolphosphate synthase (1-16:0, 2-16:1), mitochondrial membrane (No1), encoded by PGS1 [YCL004W].
- 3-(3-sn-phosphatidyl)-sn-glycerol 1-phosphate (1-16:0, 2-16:1) [mitochondrial membrane] + H2O [mitochondrial membrane] + 1.1574e-05 prot_P38812 [cytoplasm] → phosphatidylglycerol (1-16:0, 2-16:1) [mitochondrial membrane] + phosphate [mitochondrial membrane]. PGP phosphatase (1-16:0, 2-16:1), mitochondrial membrane (No1), encoded by GEP4 [YHR100C].
- CDP-diacylglycerol (1-16:0, 2-16:1) [mitochondrial membrane] + phosphatidylglycerol (1-16:0, 2-16:1) [mitochondrial membrane] + 0.13537 prot_Q07560 [cytoplasm] → H+ [mitochondrial membrane] + CMP [mitochondrial membrane] + cardiolipin (1-16:0, 2-16:1, 3-16:0, 4-16:1) [mitochondrial membrane]. CL synthase (1-16:0, 2-16:1, 3-16:0, 4-16:1), mitochondrial membrane (No1), encoded by CRD1 [YDL142C].
- H2O [mitochondrial membrane] + cardiolipin (1-16:0, 2-16:1, 3-16:0, 4-16:1) [mitochondrial membrane] + 1.7253e-06 prot_P53264 [cytoplasm] → H+ [mitochondrial membrane] + monolysocardiolipin (2-16:1, 3-16:0, 4-16:1) [mitochondrial membrane] + palmitate [mitochondrial membrane]. CL (1-16:0, 2-16:1, 3-16:0, 4-16:1) phospholipase (1-position), mitochondrial membrane (No1), encoded by CLD1 [YGR110W].
- monolysocardiolipin (2-16:1, 3-16:0, 4-16:1) [mitochondrial membrane] + phosphatidylcholine (1-16:0, 2-16:1) [mitochondrial membrane] + 8.2305e-06 prot_Q06510 [cytoplasm] → cardiolipin (1-16:1, 2-16:1, 3-16:0, 4-16:1) [mitochondrial membrane] + 1-acylglycerophosphocholine (16:0) [mitochondrial membrane]. MLCL (2-16:1, 3-16:0, 4-16:1):PC (1-16:0, 2-16:1) acyltransferase, mitochondrial membrane (No1), encoded by TAZ1 [YPR140W].
- H2O [mitochondrial membrane] + cardiolipin (1-16:1, 2-16:1, 3-16:0, 4-16:1) [mitochondrial membrane] + 1.7253e-06 prot_P53264 [cytoplasm] → H+ [mitochondrial membrane] + palmitate [mitochondrial membrane] + monolysocardiolipin (1-16:1, 2-16:1, 4-16:1) [mitochondrial membrane]. CL (1-16:1, 2-16:1, 3-16:0, 4-16:1) phospholipase (3-position), mitochondrial membrane (No1), encoded by CLD1 [YGR110W].
- monolysocardiolipin (1-16:1, 2-16:1, 4-16:1) [mitochondrial membrane] + phosphatidylcholine (1-16:0, 2-16:1) [mitochondrial membrane] + 8.2305e-06 prot_Q06510 [cytoplasm] → cardiolipin (1-16:1, 2-16:1, 3-16:1, 4-16:1) [mitochondrial membrane] + 1-acylglycerophosphocholine (16:0) [mitochondrial membrane]. MLCL (1-16:1, 2-16:1, 4-16:1):PC (1-16:0, 2-16:1) acyltransferase, mitochondrial membrane (No1), encoded by TAZ1 [YPR140W].
- cardiolipin (1-16:1, 2-16:1, 3-16:1, 4-16:1) [mitochondrial membrane] + 1-acylglycerophosphocholine (16:0) [mitochondrial membrane] + 8.2305e-06 prot_Q06510 [cytoplasm] → monolysocardiolipin (2-16:1, 3-16:1, 4-16:1) [mitochondrial membrane] + phosphatidylcholine (1-16:0, 2-16:1) [mitochondrial membrane]. MLCL (2-16:1, 3-16:1, 4-16:1):PC (1-16:0, 2-16:1) acyltransferase, mitochondrial membrane (reversible) (No1), encoded by TAZ1 [YPR140W].
- monolysocardiolipin (2-16:1, 3-16:1, 4-16:1) [mitochondrial membrane] + phosphatidylcholine (1-16:0, 2-16:1) [mitochondrial membrane] + 8.2305e-06 prot_Q06510 [cytoplasm] → cardiolipin (1-16:1, 2-16:1, 3-16:1, 4-16:1) [mitochondrial membrane] + 1-acylglycerophosphocholine (16:0) [mitochondrial membrane]. MLCL (2-16:1, 3-16:1, 4-16:1):PC (1-16:0, 2-16:1) acyltransferase, mitochondrial membrane (No1), encoded by TAZ1 [YPR140W].
- cardiolipin (1-16:1, 2-16:1, 3-16:1, 4-16:1) [mitochondrial membrane] + 1-acylglycerophosphocholine (16:1) [mitochondrial membrane] + 8.2305e-06 prot_Q06510 [cytoplasm] → monolysocardiolipin (2-16:1, 3-16:1, 4-16:1) [mitochondrial membrane] + phosphatidylcholine (1-16:1, 2-16:1) [mitochondrial membrane]. MLCL (2-16:1, 3-16:1, 4-16:1):PC (1-16:1, 2-16:1) acyltransferase, mitochondrial membrane (reversible) (No1), encoded by TAZ1 [YPR140W].
- monolysocardiolipin (2-16:1, 3-16:1, 4-16:1) [mitochondrial membrane] + phosphatidylcholine (1-16:1, 2-16:1) [mitochondrial membrane] + 8.2305e-06 prot_Q06510 [cytoplasm] → cardiolipin (1-16:1, 2-16:1, 3-16:1, 4-16:1) [mitochondrial membrane] + 1-acylglycerophosphocholine (16:1) [mitochondrial membrane]. MLCL (2-16:1, 3-16:1, 4-16:1):PC (1-16:1, 2-16:1) acyltransferase, mitochondrial membrane (No1), encoded by TAZ1 [YPR140W].
- cardiolipin (1-16:1, 2-16:1, 3-16:1, 4-16:1) [mitochondrial membrane] + 1-acylglycerophosphocholine (18:0) [mitochondrial membrane] + 8.2305e-06 prot_Q06510 [cytoplasm] → monolysocardiolipin (2-16:1, 3-16:1, 4-16:1) [mitochondrial membrane] + phosphatidylcholine (1-18:0, 2-16:1) [mitochondrial membrane]. MLCL (2-16:1, 3-16:1, 4-16:1):PC (1-18:0, 2-16:1) acyltransferase, mitochondrial membrane (reversible) (No1), encoded by TAZ1 [YPR140W].
- monolysocardiolipin (2-16:1, 3-16:1, 4-16:1) [mitochondrial membrane] + phosphatidylcholine (1-18:0, 2-16:1) [mitochondrial membrane] + 8.2305e-06 prot_Q06510 [cytoplasm] → cardiolipin (1-16:1, 2-16:1, 3-16:1, 4-16:1) [mitochondrial membrane] + 1-acylglycerophosphocholine (18:0) [mitochondrial membrane]. MLCL (2-16:1, 3-16:1, 4-16:1):PC (1-18:0, 2-16:1) acyltransferase, mitochondrial membrane (No1), encoded by TAZ1 [YPR140W].
- cardiolipin (1-16:1, 2-16:1, 3-16:1, 4-16:1) [mitochondrial membrane] + 1-acylglycerophosphocholine (18:1) [mitochondrial membrane] + 8.2305e-06 prot_Q06510 [cytoplasm] → monolysocardiolipin (2-16:1, 3-16:1, 4-16:1) [mitochondrial membrane] + phosphatidylcholine (1-18:1, 2-16:1) [mitochondrial membrane]. MLCL (2-16:1, 3-16:1, 4-16:1):PC (1-18:1, 2-16:1) acyltransferase, mitochondrial membrane (reversible) (No1), encoded by TAZ1 [YPR140W].
- monolysocardiolipin (2-16:1, 3-16:1, 4-16:1) [mitochondrial membrane] + phosphatidylcholine (1-18:1, 2-16:1) [mitochondrial membrane] + 8.2305e-06 prot_Q06510 [cytoplasm] → cardiolipin (1-16:1, 2-16:1, 3-16:1, 4-16:1) [mitochondrial membrane] + 1-acylglycerophosphocholine (18:1) [mitochondrial membrane]. MLCL (2-16:1, 3-16:1, 4-16:1):PC (1-18:1, 2-16:1) acyltransferase, mitochondrial membrane (No1), encoded by TAZ1 [YPR140W].
- cardiolipin (1-16:1, 2-16:1, 3-16:1, 4-16:1) [mitochondrial membrane] + 1-acylglycerophosphocholine (16:0) [mitochondrial membrane] + 8.2305e-06 prot_Q06510 [cytoplasm] → monolysocardiolipin (1-16:1, 2-16:1, 4-16:1) [mitochondrial membrane] + phosphatidylcholine (1-16:0, 2-16:1) [mitochondrial membrane]. MLCL (1-16:1, 2-16:1, 4-16:1):PC (1-16:0, 2-16:1) acyltransferase, mitochondrial membrane (reversible) (No1), encoded by TAZ1 [YPR140W].
- monolysocardiolipin (1-16:1, 2-16:1, 4-16:1) [mitochondrial membrane] + phosphatidylcholine (1-16:1, 2-16:1) [mitochondrial membrane] + 8.2305e-06 prot_Q06510 [cytoplasm] → cardiolipin (1-16:1, 2-16:1, 3-16:1, 4-16:1) [mitochondrial membrane] + 1-acylglycerophosphocholine (16:1) [mitochondrial membrane]. MLCL (1-16:1, 2-16:1, 4-16:1):PC (1-16:1, 2-16:1) acyltransferase, mitochondrial membrane (No1), encoded by TAZ1 [YPR140W].
- cardiolipin (1-16:1, 2-16:1, 3-16:1, 4-16:1) [mitochondrial membrane] + 1-acylglycerophosphocholine (16:1) [mitochondrial membrane] + 8.2305e-06 prot_Q06510 [cytoplasm] → monolysocardiolipin (1-16:1, 2-16:1, 4-16:1) [mitochondrial membrane] + phosphatidylcholine (1-16:1, 2-16:1) [mitochondrial membrane]. MLCL (1-16:1, 2-16:1, 4-16:1):PC (1-16:1, 2-16:1) acyltransferase, mitochondrial membrane (reversible) (No1), encoded by TAZ1 [YPR140W].
- monolysocardiolipin (1-16:1, 2-16:1, 4-16:1) [mitochondrial membrane] + phosphatidylcholine (1-18:0, 2-16:1) [mitochondrial membrane] + 8.2305e-06 prot_Q06510 [cytoplasm] → cardiolipin (1-16:1, 2-16:1, 3-16:1, 4-16:1) [mitochondrial membrane] + 1-acylglycerophosphocholine (18:0) [mitochondrial membrane]. MLCL (1-16:1, 2-16:1, 4-16:1):PC (1-18:0, 2-16:1) acyltransferase, mitochondrial membrane (No1), encoded by TAZ1 [YPR140W].
- cardiolipin (1-16:1, 2-16:1, 3-16:1, 4-16:1) [mitochondrial membrane] + 1-acylglycerophosphocholine (18:0) [mitochondrial membrane] + 8.2305e-06 prot_Q06510 [cytoplasm] → monolysocardiolipin (1-16:1, 2-16:1, 4-16:1) [mitochondrial membrane] + phosphatidylcholine (1-18:0, 2-16:1) [mitochondrial membrane]. MLCL (1-16:1, 2-16:1, 4-16:1):PC (1-18:0, 2-16:1) acyltransferase, mitochondrial membrane (reversible) (No1), encoded by TAZ1 [YPR140W].
- monolysocardiolipin (1-16:1, 2-16:1, 4-16:1) [mitochondrial membrane] + phosphatidylcholine (1-18:1, 2-16:1) [mitochondrial membrane] + 8.2305e-06 prot_Q06510 [cytoplasm] → cardiolipin (1-16:1, 2-16:1, 3-16:1, 4-16:1) [mitochondrial membrane] + 1-acylglycerophosphocholine (18:1) [mitochondrial membrane]. MLCL (1-16:1, 2-16:1, 4-16:1):PC (1-18:1, 2-16:1) acyltransferase, mitochondrial membrane (No1), encoded by TAZ1 [YPR140W].
- cardiolipin (1-16:1, 2-16:1, 3-16:1, 4-16:1) [mitochondrial membrane] + 1-acylglycerophosphocholine (18:1) [mitochondrial membrane] + 8.2305e-06 prot_Q06510 [cytoplasm] → monolysocardiolipin (1-16:1, 2-16:1, 4-16:1) [mitochondrial membrane] + phosphatidylcholine (1-18:1, 2-16:1) [mitochondrial membrane]. MLCL (1-16:1, 2-16:1, 4-16:1):PC (1-18:1, 2-16:1) acyltransferase, mitochondrial membrane (reversible) (No1), encoded by TAZ1 [YPR140W].
- monolysocardiolipin (1-16:1, 2-16:1, 4-16:1) [mitochondrial membrane] + phosphatidylcholine (1-16:0, 2-18:1) [mitochondrial membrane] + 8.2305e-06 prot_Q06510 [cytoplasm] → cardiolipin (1-16:1, 2-16:1, 3-18:1, 4-16:1) [mitochondrial membrane] + 1-acylglycerophosphocholine (16:0) [mitochondrial membrane]. MLCL (1-16:1, 2-16:1, 4-16:1):PC (1-16:0, 2-18:1) acyltransferase, mitochondrial membrane (No1), encoded by TAZ1 [YPR140W].
- cardiolipin (1-16:1, 2-16:1, 3-18:1, 4-16:1) [mitochondrial membrane] + 1-acylglycerophosphocholine (16:0) [mitochondrial membrane] + 8.2305e-06 prot_Q06510 [cytoplasm] → monolysocardiolipin (2-16:1, 3-18:1, 4-16:1) [mitochondrial membrane] + phosphatidylcholine (1-16:0, 2-16:1) [mitochondrial membrane]. MLCL (2-16:1, 3-18:1, 4-16:1):PC (1-16:0, 2-16:1) acyltransferase, mitochondrial membrane (reversible) (No1), encoded by TAZ1 [YPR140W].
- monolysocardiolipin (2-16:1, 3-18:1, 4-16:1) [mitochondrial membrane] + phosphatidylcholine (1-16:0, 2-16:1) [mitochondrial membrane] + 8.2305e-06 prot_Q06510 [cytoplasm] → cardiolipin (1-16:1, 2-16:1, 3-18:1, 4-16:1) [mitochondrial membrane] + 1-acylglycerophosphocholine (16:0) [mitochondrial membrane]. MLCL (2-16:1, 3-18:1, 4-16:1):PC (1-16:0, 2-16:1) acyltransferase, mitochondrial membrane (No1), encoded by TAZ1 [YPR140W].
- cardiolipin (1-16:1, 2-16:1, 3-18:1, 4-16:1) [mitochondrial membrane] + 1-acylglycerophosphocholine (16:1) [mitochondrial membrane] + 8.2305e-06 prot_Q06510 [cytoplasm] → monolysocardiolipin (2-16:1, 3-18:1, 4-16:1) [mitochondrial membrane] + phosphatidylcholine (1-16:1, 2-16:1) [mitochondrial membrane]. MLCL (2-16:1, 3-18:1, 4-16:1):PC (1-16:1, 2-16:1) acyltransferase, mitochondrial membrane (reversible) (No1), encoded by TAZ1 [YPR140W].
- monolysocardiolipin (2-16:1, 3-18:1, 4-16:1) [mitochondrial membrane] + phosphatidylcholine (1-16:1, 2-16:1) [mitochondrial membrane] + 8.2305e-06 prot_Q06510 [cytoplasm] → cardiolipin (1-16:1, 2-16:1, 3-18:1, 4-16:1) [mitochondrial membrane] + 1-acylglycerophosphocholine (16:1) [mitochondrial membrane]. MLCL (2-16:1, 3-18:1, 4-16:1):PC (1-16:1, 2-16:1) acyltransferase, mitochondrial membrane (No1), encoded by TAZ1 [YPR140W].
- cardiolipin (1-16:1, 2-16:1, 3-18:1, 4-16:1) [mitochondrial membrane] + 1-acylglycerophosphocholine (18:0) [mitochondrial membrane] + 8.2305e-06 prot_Q06510 [cytoplasm] → monolysocardiolipin (2-16:1, 3-18:1, 4-16:1) [mitochondrial membrane] + phosphatidylcholine (1-18:0, 2-16:1) [mitochondrial membrane]. MLCL (2-16:1, 3-18:1, 4-16:1):PC (1-18:0, 2-16:1) acyltransferase, mitochondrial membrane (reversible) (No1), encoded by TAZ1 [YPR140W].
- monolysocardiolipin (2-16:1, 3-18:1, 4-16:1) [mitochondrial membrane] + phosphatidylcholine (1-18:0, 2-16:1) [mitochondrial membrane] + 8.2305e-06 prot_Q06510 [cytoplasm] → cardiolipin (1-16:1, 2-16:1, 3-18:1, 4-16:1) [mitochondrial membrane] + 1-acylglycerophosphocholine (18:0) [mitochondrial membrane]. MLCL (2-16:1, 3-18:1, 4-16:1):PC (1-18:0, 2-16:1) acyltransferase, mitochondrial membrane (No1), encoded by TAZ1 [YPR140W].
- cardiolipin (1-16:1, 2-16:1, 3-18:1, 4-16:1) [mitochondrial membrane] + 1-acylglycerophosphocholine (18:1) [mitochondrial membrane] + 8.2305e-06 prot_Q06510 [cytoplasm] → monolysocardiolipin (2-16:1, 3-18:1, 4-16:1) [mitochondrial membrane] + phosphatidylcholine (1-18:1, 2-16:1) [mitochondrial membrane]. MLCL (2-16:1, 3-18:1, 4-16:1):PC (1-18:1, 2-16:1) acyltransferase, mitochondrial membrane (reversible) (No1), encoded by TAZ1 [YPR140W].
- monolysocardiolipin (2-16:1, 3-18:1, 4-16:1) [mitochondrial membrane] + phosphatidylcholine (1-18:1, 2-16:1) [mitochondrial membrane] + 8.2305e-06 prot_Q06510 [cytoplasm] → cardiolipin (1-16:1, 2-16:1, 3-18:1, 4-16:1) [mitochondrial membrane] + 1-acylglycerophosphocholine (18:1) [mitochondrial membrane]. MLCL (2-16:1, 3-18:1, 4-16:1):PC (1-18:1, 2-16:1) acyltransferase, mitochondrial membrane (No1), encoded by TAZ1 [YPR140W].
- cardiolipin (1-16:1, 2-16:1, 3-18:1, 4-16:1) [mitochondrial membrane] + 1-acylglycerophosphocholine (16:0) [mitochondrial membrane] + 8.2305e-06 prot_Q06510 [cytoplasm] → monolysocardiolipin (1-16:1, 2-16:1, 4-16:1) [mitochondrial membrane] + phosphatidylcholine (1-16:0, 2-18:1) [mitochondrial membrane]. MLCL (1-16:1, 2-16:1, 4-16:1):PC (1-16:0, 2-18:1) acyltransferase, mitochondrial membrane (reversible) (No1), encoded by TAZ1 [YPR140W].
- monolysocardiolipin (1-16:1, 2-16:1, 4-16:1) [mitochondrial membrane] + phosphatidylcholine (1-16:1, 2-18:1) [mitochondrial membrane] + 8.2305e-06 prot_Q06510 [cytoplasm] → cardiolipin (1-16:1, 2-16:1, 3-18:1, 4-16:1) [mitochondrial membrane] + 1-acylglycerophosphocholine (16:1) [mitochondrial membrane]. MLCL (1-16:1, 2-16:1, 4-16:1):PC (1-16:1, 2-18:1) acyltransferase, mitochondrial membrane (No1), encoded by TAZ1 [YPR140W].
- cardiolipin (1-16:1, 2-16:1, 3-18:1, 4-16:1) [mitochondrial membrane] + 1-acylglycerophosphocholine (16:1) [mitochondrial membrane] + 8.2305e-06 prot_Q06510 [cytoplasm] → monolysocardiolipin (1-16:1, 2-16:1, 4-16:1) [mitochondrial membrane] + phosphatidylcholine (1-16:1, 2-18:1) [mitochondrial membrane]. MLCL (1-16:1, 2-16:1, 4-16:1):PC (1-16:1, 2-18:1) acyltransferase, mitochondrial membrane (reversible) (No1), encoded by TAZ1 [YPR140W].
- monolysocardiolipin (1-16:1, 2-16:1, 4-16:1) [mitochondrial membrane] + phosphatidylcholine (1-18:0, 2-18:1) [mitochondrial membrane] + 8.2305e-06 prot_Q06510 [cytoplasm] → cardiolipin (1-16:1, 2-16:1, 3-18:1, 4-16:1) [mitochondrial membrane] + 1-acylglycerophosphocholine (18:0) [mitochondrial membrane]. MLCL (1-16:1, 2-16:1, 4-16:1):PC (1-18:0, 2-18:1) acyltransferase, mitochondrial membrane (No1), encoded by TAZ1 [YPR140W].
- cardiolipin (1-16:1, 2-16:1, 3-18:1, 4-16:1) [mitochondrial membrane] + 1-acylglycerophosphocholine (18:0) [mitochondrial membrane] + 8.2305e-06 prot_Q06510 [cytoplasm] → monolysocardiolipin (1-16:1, 2-16:1, 4-16:1) [mitochondrial membrane] + phosphatidylcholine (1-18:0, 2-18:1) [mitochondrial membrane]. MLCL (1-16:1, 2-16:1, 4-16:1):PC (1-18:0, 2-18:1) acyltransferase, mitochondrial membrane (reversible) (No1), encoded by TAZ1 [YPR140W].
- monolysocardiolipin (1-16:1, 2-16:1, 4-16:1) [mitochondrial membrane] + phosphatidylcholine (1-18:1, 2-18:1) [mitochondrial membrane] + 8.2305e-06 prot_Q06510 [cytoplasm] → cardiolipin (1-16:1, 2-16:1, 3-18:1, 4-16:1) [mitochondrial membrane] + 1-acylglycerophosphocholine (18:1) [mitochondrial membrane]. MLCL (1-16:1, 2-16:1, 4-16:1):PC (1-18:1, 2-18:1) acyltransferase, mitochondrial membrane (No1), encoded by TAZ1 [YPR140W].
- cardiolipin (1-16:1, 2-16:1, 3-18:1, 4-16:1) [mitochondrial membrane] + 1-acylglycerophosphocholine (18:1) [mitochondrial membrane] + 8.2305e-06 prot_Q06510 [cytoplasm] → monolysocardiolipin (1-16:1, 2-16:1, 4-16:1) [mitochondrial membrane] + phosphatidylcholine (1-18:1, 2-18:1) [mitochondrial membrane]. MLCL (1-16:1, 2-16:1, 4-16:1):PC (1-18:1, 2-18:1) acyltransferase, mitochondrial membrane (reversible) (No1), encoded by TAZ1 [YPR140W].
- monolysocardiolipin (2-16:1, 3-16:0, 4-16:1) [mitochondrial membrane] + phosphatidylcholine (1-18:1, 2-18:1) [mitochondrial membrane] + 8.2305e-06 prot_Q06510 [cytoplasm] → cardiolipin (1-18:1, 2-16:1, 3-16:0, 4-16:1) [mitochondrial membrane] + 1-acylglycerophosphocholine (18:1) [mitochondrial membrane]. MLCL (2-16:1, 3-16:0, 4-16:1):PC (1-18:1, 2-18:1) acyltransferase, mitochondrial membrane (No1), encoded by TAZ1 [YPR140W].
- H2O [mitochondrial membrane] + cardiolipin (1-18:1, 2-16:1, 3-16:0, 4-16:1) [mitochondrial membrane] + 1.7253e-06 prot_P53264 [cytoplasm] → H+ [mitochondrial membrane] + palmitate [mitochondrial membrane] + monolysocardiolipin (1-18:1, 2-16:1, 4-16:1) [mitochondrial membrane]. CL (1-18:1, 2-16:1, 3-16:0, 4-16:1) phospholipase (3-position), mitochondrial membrane (No1), encoded by CLD1 [YGR110W].
- monolysocardiolipin (1-18:1, 2-16:1, 4-16:1) [mitochondrial membrane] + phosphatidylcholine (1-16:0, 2-16:1) [mitochondrial membrane] + 8.2305e-06 prot_Q06510 [cytoplasm] → cardiolipin (1-18:1, 2-16:1, 3-16:1, 4-16:1) [mitochondrial membrane] + 1-acylglycerophosphocholine (16:0) [mitochondrial membrane]. MLCL (1-18:1, 2-16:1, 4-16:1):PC (1-16:0, 2-16:1) acyltransferase, mitochondrial membrane (No1), encoded by TAZ1 [YPR140W].
- cardiolipin (1-18:1, 2-16:1, 3-16:1, 4-16:1) [mitochondrial membrane] + 1-acylglycerophosphocholine (16:0) [mitochondrial membrane] + 8.2305e-06 prot_Q06510 [cytoplasm] → monolysocardiolipin (2-16:1, 3-16:1, 4-16:1) [mitochondrial membrane] + phosphatidylcholine (1-16:0, 2-18:1) [mitochondrial membrane]. MLCL (2-16:1, 3-16:1, 4-16:1):PC (1-16:0, 2-18:1) acyltransferase, mitochondrial membrane (reversible) (No1), encoded by TAZ1 [YPR140W].
- monolysocardiolipin (2-16:1, 3-16:1, 4-16:1) [mitochondrial membrane] + phosphatidylcholine (1-16:0, 2-18:1) [mitochondrial membrane] + 8.2305e-06 prot_Q06510 [cytoplasm] → cardiolipin (1-18:1, 2-16:1, 3-16:1, 4-16:1) [mitochondrial membrane] + 1-acylglycerophosphocholine (16:0) [mitochondrial membrane]. MLCL (2-16:1, 3-16:1, 4-16:1):PC (1-16:0, 2-18:1) acyltransferase, mitochondrial membrane (No1), encoded by TAZ1 [YPR140W].
- cardiolipin (1-18:1, 2-16:1, 3-16:1, 4-16:1) [mitochondrial membrane] + 1-acylglycerophosphocholine (16:1) [mitochondrial membrane] + 8.2305e-06 prot_Q06510 [cytoplasm] → monolysocardiolipin (2-16:1, 3-16:1, 4-16:1) [mitochondrial membrane] + phosphatidylcholine (1-16:1, 2-18:1) [mitochondrial membrane]. MLCL (2-16:1, 3-16:1, 4-16:1):PC (1-16:1, 2-18:1) acyltransferase, mitochondrial membrane (reversible) (No1), encoded by TAZ1 [YPR140W].
- monolysocardiolipin (2-16:1, 3-16:1, 4-16:1) [mitochondrial membrane] + phosphatidylcholine (1-16:1, 2-18:1) [mitochondrial membrane] + 8.2305e-06 prot_Q06510 [cytoplasm] → cardiolipin (1-18:1, 2-16:1, 3-16:1, 4-16:1) [mitochondrial membrane] + 1-acylglycerophosphocholine (16:1) [mitochondrial membrane]. MLCL (2-16:1, 3-16:1, 4-16:1):PC (1-16:1, 2-18:1) acyltransferase, mitochondrial membrane (No1), encoded by TAZ1 [YPR140W].
- cardiolipin (1-18:1, 2-16:1, 3-16:1, 4-16:1) [mitochondrial membrane] + 1-acylglycerophosphocholine (18:0) [mitochondrial membrane] + 8.2305e-06 prot_Q06510 [cytoplasm] → monolysocardiolipin (2-16:1, 3-16:1, 4-16:1) [mitochondrial membrane] + phosphatidylcholine (1-18:0, 2-18:1) [mitochondrial membrane]. MLCL (2-16:1, 3-16:1, 4-16:1):PC (1-18:0, 2-18:1) acyltransferase, mitochondrial membrane (reversible) (No1), encoded by TAZ1 [YPR140W].
- monolysocardiolipin (2-16:1, 3-16:1, 4-16:1) [mitochondrial membrane] + phosphatidylcholine (1-18:0, 2-18:1) [mitochondrial membrane] + 8.2305e-06 prot_Q06510 [cytoplasm] → cardiolipin (1-18:1, 2-16:1, 3-16:1, 4-16:1) [mitochondrial membrane] + 1-acylglycerophosphocholine (18:0) [mitochondrial membrane]. MLCL (2-16:1, 3-16:1, 4-16:1):PC (1-18:0, 2-18:1) acyltransferase, mitochondrial membrane (No1), encoded by TAZ1 [YPR140W].
- cardiolipin (1-18:1, 2-16:1, 3-16:1, 4-16:1) [mitochondrial membrane] + 1-acylglycerophosphocholine (18:1) [mitochondrial membrane] + 8.2305e-06 prot_Q06510 [cytoplasm] → monolysocardiolipin (2-16:1, 3-16:1, 4-16:1) [mitochondrial membrane] + phosphatidylcholine (1-18:1, 2-18:1) [mitochondrial membrane]. MLCL (2-16:1, 3-16:1, 4-16:1):PC (1-18:1, 2-18:1) acyltransferase, mitochondrial membrane (reversible) (No1), encoded by TAZ1 [YPR140W].
- monolysocardiolipin (2-16:1, 3-16:1, 4-16:1) [mitochondrial membrane] + phosphatidylcholine (1-18:1, 2-18:1) [mitochondrial membrane] + 8.2305e-06 prot_Q06510 [cytoplasm] → cardiolipin (1-18:1, 2-16:1, 3-16:1, 4-16:1) [mitochondrial membrane] + 1-acylglycerophosphocholine (18:1) [mitochondrial membrane]. MLCL (2-16:1, 3-16:1, 4-16:1):PC (1-18:1, 2-18:1) acyltransferase, mitochondrial membrane (No1), encoded by TAZ1 [YPR140W].
- cardiolipin (1-18:1, 2-16:1, 3-16:1, 4-16:1) [mitochondrial membrane] + 1-acylglycerophosphocholine (16:0) [mitochondrial membrane] + 8.2305e-06 prot_Q06510 [cytoplasm] → monolysocardiolipin (1-18:1, 2-16:1, 4-16:1) [mitochondrial membrane] + phosphatidylcholine (1-16:0, 2-16:1) [mitochondrial membrane]. MLCL (1-18:1, 2-16:1, 4-16:1):PC (1-16:0, 2-16:1) acyltransferase, mitochondrial membrane (reversible) (No1), encoded by TAZ1 [YPR140W].
- monolysocardiolipin (1-18:1, 2-16:1, 4-16:1) [mitochondrial membrane] + phosphatidylcholine (1-16:1, 2-16:1) [mitochondrial membrane] + 8.2305e-06 prot_Q06510 [cytoplasm] → cardiolipin (1-18:1, 2-16:1, 3-16:1, 4-16:1) [mitochondrial membrane] + 1-acylglycerophosphocholine (16:1) [mitochondrial membrane]. MLCL (1-18:1, 2-16:1, 4-16:1):PC (1-16:1, 2-16:1) acyltransferase, mitochondrial membrane (No1), encoded by TAZ1 [YPR140W].
- cardiolipin (1-18:1, 2-16:1, 3-16:1, 4-16:1) [mitochondrial membrane] + 1-acylglycerophosphocholine (16:1) [mitochondrial membrane] + 8.2305e-06 prot_Q06510 [cytoplasm] → monolysocardiolipin (1-18:1, 2-16:1, 4-16:1) [mitochondrial membrane] + phosphatidylcholine (1-16:1, 2-16:1) [mitochondrial membrane]. MLCL (1-18:1, 2-16:1, 4-16:1):PC (1-16:1, 2-16:1) acyltransferase, mitochondrial membrane (reversible) (No1), encoded by TAZ1 [YPR140W].
- monolysocardiolipin (1-18:1, 2-16:1, 4-16:1) [mitochondrial membrane] + phosphatidylcholine (1-18:0, 2-16:1) [mitochondrial membrane] + 8.2305e-06 prot_Q06510 [cytoplasm] → cardiolipin (1-18:1, 2-16:1, 3-16:1, 4-16:1) [mitochondrial membrane] + 1-acylglycerophosphocholine (18:0) [mitochondrial membrane]. MLCL (1-18:1, 2-16:1, 4-16:1):PC (1-18:0, 2-16:1) acyltransferase, mitochondrial membrane (No1), encoded by TAZ1 [YPR140W].
- cardiolipin (1-18:1, 2-16:1, 3-16:1, 4-16:1) [mitochondrial membrane] + 1-acylglycerophosphocholine (18:0) [mitochondrial membrane] + 8.2305e-06 prot_Q06510 [cytoplasm] → monolysocardiolipin (1-18:1, 2-16:1, 4-16:1) [mitochondrial membrane] + phosphatidylcholine (1-18:0, 2-16:1) [mitochondrial membrane]. MLCL (1-18:1, 2-16:1, 4-16:1):PC (1-18:0, 2-16:1) acyltransferase, mitochondrial membrane (reversible) (No1), encoded by TAZ1 [YPR140W].
- monolysocardiolipin (1-18:1, 2-16:1, 4-16:1) [mitochondrial membrane] + phosphatidylcholine (1-18:1, 2-16:1) [mitochondrial membrane] + 8.2305e-06 prot_Q06510 [cytoplasm] → cardiolipin (1-18:1, 2-16:1, 3-16:1, 4-16:1) [mitochondrial membrane] + 1-acylglycerophosphocholine (18:1) [mitochondrial membrane]. MLCL (1-18:1, 2-16:1, 4-16:1):PC (1-18:1, 2-16:1) acyltransferase, mitochondrial membrane (No1), encoded by TAZ1 [YPR140W].
- cardiolipin (1-18:1, 2-16:1, 3-16:1, 4-16:1) [mitochondrial membrane] + 1-acylglycerophosphocholine (18:1) [mitochondrial membrane] + 8.2305e-06 prot_Q06510 [cytoplasm] → monolysocardiolipin (1-18:1, 2-16:1, 4-16:1) [mitochondrial membrane] + phosphatidylcholine (1-18:1, 2-16:1) [mitochondrial membrane]. MLCL (1-18:1, 2-16:1, 4-16:1):PC (1-18:1, 2-16:1) acyltransferase, mitochondrial membrane (reversible) (No1), encoded by TAZ1 [YPR140W].
- monolysocardiolipin (1-18:1, 2-16:1, 4-16:1) [mitochondrial membrane] + phosphatidylcholine (1-16:0, 2-18:1) [mitochondrial membrane] + 8.2305e-06 prot_Q06510 [cytoplasm] → cardiolipin (1-18:1, 2-16:1, 3-18:1, 4-16:1) [mitochondrial membrane] + 1-acylglycerophosphocholine (16:0) [mitochondrial membrane]. MLCL (1-18:1, 2-16:1, 4-16:1):PC (1-16:0, 2-18:1) acyltransferase, mitochondrial membrane (No1), encoded by TAZ1 [YPR140W].
- cardiolipin (1-18:1, 2-16:1, 3-18:1, 4-16:1) [mitochondrial membrane] + 1-acylglycerophosphocholine (16:0) [mitochondrial membrane] + 8.2305e-06 prot_Q06510 [cytoplasm] → monolysocardiolipin (2-16:1, 3-18:1, 4-16:1) [mitochondrial membrane] + phosphatidylcholine (1-16:0, 2-18:1) [mitochondrial membrane]. MLCL (2-16:1, 3-18:1, 4-16:1):PC (1-16:0, 2-18:1) acyltransferase, mitochondrial membrane (reversible) (No1), encoded by TAZ1 [YPR140W].
- monolysocardiolipin (2-16:1, 3-18:1, 4-16:1) [mitochondrial membrane] + phosphatidylcholine (1-16:0, 2-18:1) [mitochondrial membrane] + 8.2305e-06 prot_Q06510 [cytoplasm] → cardiolipin (1-18:1, 2-16:1, 3-18:1, 4-16:1) [mitochondrial membrane] + 1-acylglycerophosphocholine (16:0) [mitochondrial membrane]. MLCL (2-16:1, 3-18:1, 4-16:1):PC (1-16:0, 2-18:1) acyltransferase, mitochondrial membrane (No1), encoded by TAZ1 [YPR140W].
- cardiolipin (1-18:1, 2-16:1, 3-18:1, 4-16:1) [mitochondrial membrane] + 1-acylglycerophosphocholine (16:1) [mitochondrial membrane] + 8.2305e-06 prot_Q06510 [cytoplasm] → monolysocardiolipin (2-16:1, 3-18:1, 4-16:1) [mitochondrial membrane] + phosphatidylcholine (1-16:1, 2-18:1) [mitochondrial membrane]. MLCL (2-16:1, 3-18:1, 4-16:1):PC (1-16:1, 2-18:1) acyltransferase, mitochondrial membrane (reversible) (No1), encoded by TAZ1 [YPR140W].
- monolysocardiolipin (2-16:1, 3-18:1, 4-16:1) [mitochondrial membrane] + phosphatidylcholine (1-16:1, 2-18:1) [mitochondrial membrane] + 8.2305e-06 prot_Q06510 [cytoplasm] → cardiolipin (1-18:1, 2-16:1, 3-18:1, 4-16:1) [mitochondrial membrane] + 1-acylglycerophosphocholine (16:1) [mitochondrial membrane]. MLCL (2-16:1, 3-18:1, 4-16:1):PC (1-16:1, 2-18:1) acyltransferase, mitochondrial membrane (No1), encoded by TAZ1 [YPR140W].
- cardiolipin (1-18:1, 2-16:1, 3-18:1, 4-16:1) [mitochondrial membrane] + 1-acylglycerophosphocholine (18:0) [mitochondrial membrane] + 8.2305e-06 prot_Q06510 [cytoplasm] → monolysocardiolipin (2-16:1, 3-18:1, 4-16:1) [mitochondrial membrane] + phosphatidylcholine (1-18:0, 2-18:1) [mitochondrial membrane]. MLCL (2-16:1, 3-18:1, 4-16:1):PC (1-18:0, 2-18:1) acyltransferase, mitochondrial membrane (reversible) (No1), encoded by TAZ1 [YPR140W].
- monolysocardiolipin (2-16:1, 3-18:1, 4-16:1) [mitochondrial membrane] + phosphatidylcholine (1-18:0, 2-18:1) [mitochondrial membrane] + 8.2305e-06 prot_Q06510 [cytoplasm] → cardiolipin (1-18:1, 2-16:1, 3-18:1, 4-16:1) [mitochondrial membrane] + 1-acylglycerophosphocholine (18:0) [mitochondrial membrane]. MLCL (2-16:1, 3-18:1, 4-16:1):PC (1-18:0, 2-18:1) acyltransferase, mitochondrial membrane (No1), encoded by TAZ1 [YPR140W].
- cardiolipin (1-18:1, 2-16:1, 3-18:1, 4-16:1) [mitochondrial membrane] + 1-acylglycerophosphocholine (18:1) [mitochondrial membrane] + 8.2305e-06 prot_Q06510 [cytoplasm] → monolysocardiolipin (2-16:1, 3-18:1, 4-16:1) [mitochondrial membrane] + phosphatidylcholine (1-18:1, 2-18:1) [mitochondrial membrane]. MLCL (2-16:1, 3-18:1, 4-16:1):PC (1-18:1, 2-18:1) acyltransferase, mitochondrial membrane (reversible) (No1), encoded by TAZ1 [YPR140W].